One subsystem of Rhodosporidium toruloides-GEM_v1.3.0 (ranaabarghout/kinGEMs), a genome-scale metabolic model of Rhodotorula toruloides NP11: 20 reactions and 15 genes.
The model file names no subsystems; reactions are grouped by the subsystem or pathway that their identifiers have in BiGG, VMH, KEGG or MetaCyc, so a group may be only a fragment of its pathway.

reaction | equation | compartment | EC | gene rule | PMID
D-fructose 1-phosphate D-glyceraldehyde-3-phosphate-lyase | D-fructose 1-phosphate => D-glyceraldehyde + dihydroxyacetone phosphate | cytoplasm | 4.1.2.13 | RHTO_03043 | -
triose-phosphate isomerase | dihydroxyacetone phosphate => glyceraldehyde 3-phosphate | cytoplasm | 5.3.1.1 | RHTO_01329 | -
D-sorbitol dehydrogenase (D-fructose producing) | D-glucitol + NAD => D-fructose + H+ + NADH | cytoplasm | 1.1.1.14 | RHTO_01629 or RHTO_01970 | -
hexokinase (D-fructose:ATP) | ATP + D-fructose => ADP + D-fructose 6-phosphate + H+ | cytoplasm | 2.7.1.1 | RHTO_06072 or RHTO_06870 | -
6-phosphofructo-2-kinase | ATP + D-fructose 6-phosphate => ADP + beta-D-fructose 2,6-bisphosphate + H+ | cytoplasm | 2.7.1.105 | RHTO_02818 | -
fructose-2,6-bisphosphate 2-phosphatase | beta-D-fructose 2,6-bisphosphate + H2O => D-fructose 6-phosphate + phosphate | cytoplasm | 3.1.3.46 | RHTO_00056 or RHTO_02818 | -
phosphofructokinase | ATP + D-fructose 6-phosphate => ADP + D-fructose 1,6-bisphosphate + H+ | cytoplasm | 2.7.1.11 | RHTO_00494 | -
fructose-bisphosphatase | D-fructose 1,6-bisphosphate + H2O => D-fructose 6-phosphate + phosphate | cytoplasm | 3.1.3.11 | RHTO_03046 | -
fructose-bisphosphate aldolase | D-fructose 1,6-bisphosphate => dihydroxyacetone phosphate + glyceraldehyde 3-phosphate | cytoplasm | 4.1.2.13 | RHTO_03043 | -
dihydroxyacetone kinase | ATP + glycerone => ADP + dihydroxyacetone phosphate + H+ | cytoplasm | 2.7.1.28, 2.7.1.29 | RHTO_04669 | -
hexokinase (D-glucose:ATP) | ATP + D-glucose => ADP + D-glucose 6-phosphate + H+ | cytoplasm | 2.7.1.1, 2.7.1.2 | RHTO_06072 or RHTO_06870 | -
hexokinase (D-mannose:ATP) | ATP + D-mannose => ADP + D-mannose 6-phosphate + H+ | cytoplasm | 2.7.1.1 | RHTO_06072 or RHTO_06870 | -
mannose-6-phosphate isomerase | D-mannose 6-phosphate => D-fructose 6-phosphate | cytoplasm | 5.3.1.8 | RHTO_04622 | -
L-sorbitol dehydrogenase (L-sorbose-producing) | L-glucitol + NAD => H+ + L-sorbose + NADH | cytoplasm | 1.1.1.14 | RHTO_01970 | -
mannose-1-phosphate guanylyltransferase | D-mannose 1-phosphate + GTP + H+ => diphosphate + GDP-alpha-D-mannose | cytoplasm | 2.7.7.13 | RHTO_02463 | -
phosphofructokinase (s7p) | ATP + sedoheptulose 7-phosphate => ADP + H+ + sedoheptulose 1,7-bisphosphate | cytoplasm | 2.7.1.11 | RHTO_00494 | -
sedoheptulose 1,7-bisphosphate D-glyceraldehyde-3-phosphate-lyase | sedoheptulose 1,7-bisphosphate => D-erythrose 4-phosphate + dihydroxyacetone phosphate | cytoplasm | 4.1.2.13 | RHTO_03043 | -
phosphomannomutase | D-mannose 1-phosphate => D-mannose 6-phosphate | cytoplasm | 5.4.2.8 | RHTO_04193 | -
ATP:D-fructose-6-phosphate 2-phosphotransferase | ATP + beta-D-Fructose 6-phosphate => ADP + beta-D-fructose 2,6-bisphosphate + H+ | cytoplasm | 2.7.1.105, 3.1.3.46 | RHTO_00056 | -
mannitol dehydrogenase | D-mannitol + NADP(+) => D-fructose + H+ + NADPH | cytoplasm | 1.1.1.138 | RHTO_00373 | -

Subsystem: Fructose and mannose metabolism